# 2-Oxocarboxylic acid metabolism - Rahnella victoriana
KEGG pathway rvc01210
Organism: Rahnella victoriana (Prokaryotes > Bacteria > Enterobacteria > Rahnella)
Projected from a reference pathway through KEGG orthologs, so not all of it need apply to this organism.
Class: Pathway map

Valine/isoleucine biosynthesis, pyruvate => valine / 2-oxobutanoate => isoleucine (module M00019, complete in this genome)
1) Pyruvate => (S)-2-Acetolactate. (S)-2-Acetolactate + CO2 <=> 2 Pyruvate (R00226, EC 2.2.1.6). Catalysed by acetolactate synthase I/II/III large subunit: ilvI (J9880_04230), alsS (J9880_04800), ilvG (J9880_06895); acetolactate synthase I/III small subunit: ilvN (J9880_04225); acetolactate synthase II small subunit: ilvM (J9880_06890).
2) (S)-2-Acetolactate <=> 3-Hydroxy-3-methyl-2-oxobutanoic acid (R05071, EC 1.1.1.86). Catalysed by ketol-acid reductoisomerase: ilvC (J9880_06865).
3) 3-Hydroxy-3-methyl-2-oxobutanoic acid => (R)-2,3-Dihydroxy-3-methylbutanoate. (R)-2,3-Dihydroxy-3-methylbutanoate + NADP+ <=> 3-Hydroxy-3-methyl-2-oxobutanoic acid + NADPH + H+ (R04440, EC 1.1.1.86). Catalysed by ketol-acid reductoisomerase: ilvC.
Alternative to steps 2-3: (S)-2-Acetolactate => (R)-2,3-Dihydroxy-3-methylbutanoate. (R)-2,3-Dihydroxy-3-methylbutanoate + NADP+ <=> (S)-2-Acetolactate + NADPH + H+ (R04439, EC 1.1.1.86). Catalysed by ketol-acid reductoisomerase: ilvC.
4) (R)-2,3-Dihydroxy-3-methylbutanoate => 3-Methyl-2-oxobutanoic acid. (R)-2,3-Dihydroxy-3-methylbutanoate <=> 3-Methyl-2-oxobutanoic acid + H2O (R04441, EC 4.2.1.9). Catalysed by dihydroxy-acid dehydratase: ilvD (J9880_06880).
5) 3-Methyl-2-oxobutanoic acid <=> L-Valine. L-Valine + 2-Oxoglutarate <=> 3-Methyl-2-oxobutanoic acid + L-Glutamate (R01214, EC 2.6.1.42). Catalysed by branched-chain amino acid aminotransferase: J9880_06885.
6) New starting compound: 2-Oxobutanoate => (S)-2-Aceto-2-hydroxybutanoate. Pyruvate + 2-Oxobutanoate <=> (S)-2-Aceto-2-hydroxybutanoate + CO2 (R08648, EC 2.2.1.6). Catalysed by acetolactate synthase I/II/III large subunit: ilvI, alsS, ilvG; acetolactate synthase I/III small subunit: ilvN; acetolactate synthase II small subunit: ilvM.
7) (S)-2-Aceto-2-hydroxybutanoate <=> (R)-3-Hydroxy-3-methyl-2-oxopentanoate (R05069, EC 1.1.1.86). Catalysed by ketol-acid reductoisomerase: ilvC.
8) (R)-3-Hydroxy-3-methyl-2-oxopentanoate => (R)-2,3-Dihydroxy-3-methylpentanoate. (R)-2,3-Dihydroxy-3-methylpentanoate + NADP+ <=> (R)-3-Hydroxy-3-methyl-2-oxopentanoate + NADPH + H+ (R05068, EC 1.1.1.86). Catalysed by ketol-acid reductoisomerase: ilvC.
9) (R)-2,3-Dihydroxy-3-methylpentanoate => (S)-3-Methyl-2-oxopentanoic acid. (R)-2,3-Dihydroxy-3-methylpentanoate <=> (S)-3-Methyl-2-oxopentanoic acid + H2O (R05070, EC 4.2.1.9). Catalysed by dihydroxy-acid dehydratase: ilvD.
10) (S)-3-Methyl-2-oxopentanoic acid <=> L-Isoleucine. L-Isoleucine + 2-Oxoglutarate <=> (S)-3-Methyl-2-oxopentanoic acid + L-Glutamate (R02199, EC 2.6.1.42). Catalysed by branched-chain amino acid aminotransferase: J9880_06885.

Citrate cycle, first carbon oxidation, oxaloacetate => 2-oxoglutarate (module M00010, complete in this genome)
1) Oxaloacetate + Acetyl-CoA => Citrate. Citrate + CoA <=> Acetyl-CoA + H2O + Oxaloacetate (R00351, EC 2.3.3.1). Catalysed by citrate synthase: J9880_01445.
2) Citrate => Isocitrate. Citrate <=> cis-Aconitate + H2O (R01325, EC 4.2.1.3). Catalysed by aconitate hydratase 2 / 2-methylisocitrate dehydratase: acnB (J9880_04010); aconitate hydratase A / 2-methylisocitrate dehydratase: acnA (J9880_19990). Then: Isocitrate <=> cis-Aconitate + H2O (R01900, EC 4.2.1.3). Catalysed by aconitate hydratase 2 / 2-methylisocitrate dehydratase: acnB; aconitate hydratase A / 2-methylisocitrate dehydratase: acnA. Alternatively: Citrate <=> Isocitrate (R01324, EC 4.2.1.3). Catalysed by aconitate hydratase 2 / 2-methylisocitrate dehydratase: acnB; aconitate hydratase A / 2-methylisocitrate dehydratase: acnA.
3) Isocitrate => 2-Oxoglutarate. Isocitrate + NADP+ <=> Oxalosuccinate + NADPH + H+ (R01899, EC 1.1.1.42). Catalysed by isocitrate dehydrogenase: icd (J9880_00420). Then: Oxalosuccinate <=> 2-Oxoglutarate + CO2 (R00268, EC 1.1.1.42). Catalysed by isocitrate dehydrogenase: icd. Alternatively: Isocitrate + NADP+ <=> 2-Oxoglutarate + CO2 + NADPH + H+ (R00267, EC 1.1.1.42). Catalysed by isocitrate dehydrogenase: icd.

Ornithine biosynthesis, glutamate => ornithine (module M00028, complete in this genome)
1) L-Glutamate => N-Acetyl-L-glutamate. Acetyl-CoA + L-Glutamate <=> CoA + N-Acetyl-L-glutamate (R00259, EC 2.3.1.1). Catalysed by amino-acid N-acetyltransferase: argA (J9880_11820).
2) N-Acetyl-L-glutamate => N-Acetyl-L-glutamate 5-phosphate. ATP + N-Acetyl-L-glutamate <=> ADP + N-Acetyl-L-glutamate 5-phosphate (R02649, EC 2.7.2.8). Catalysed by acetylglutamate kinase: argB (J9880_07060).
3) N-Acetyl-L-glutamate 5-phosphate => N-Acetyl-L-glutamate 5-semialdehyde. N-Acetyl-L-glutamate 5-semialdehyde + Orthophosphate + NADP+ <=> N-Acetyl-L-glutamate 5-phosphate + NADPH + H+ (R03443, EC 1.2.1.38). Catalysed by N-acetyl-gamma-glutamyl-phosphate reductase: argC (J9880_07065).
4) N-Acetyl-L-glutamate 5-semialdehyde => N-Acetylornithine. N-Acetylornithine + 2-Oxoglutarate <=> N-Acetyl-L-glutamate 5-semialdehyde + L-Glutamate (R02283, EC 2.6.1.11). Catalysed by acetylornithine/N-succinyldiaminopimelate aminotransferase: J9880_09190.
5) N-Acetylornithine => L-Ornithine. N-Acetylornithine + H2O <=> Acetate + L-Ornithine (R00669, EC 3.5.1.16). Catalysed by acetylornithine deacetylase: argE (J9880_07070), J9880_15895.

Leucine biosynthesis, 2-oxoisovalerate => 2-oxoisocaproate (module M00432, complete in this genome)
1) 3-Methyl-2-oxobutanoic acid + Acetyl-CoA => alpha-Isopropylmalate. alpha-Isopropylmalate + CoA <=> Acetyl-CoA + 3-Methyl-2-oxobutanoic acid + H2O (R01213, EC 2.3.3.13). Catalysed by 2-isopropylmalate synthase: leuA (J9880_00885), leuA (J9880_04245).
2) alpha-Isopropylmalate => (2R,3S)-3-Isopropylmalate. alpha-Isopropylmalate <=> 2-Isopropylmaleate + H2O (R03968, EC 4.2.1.33). Catalysed by 3-isopropylmalate/(R)-2-methylmalate dehydratase large subunit: leuC (J9880_04255), leuC (J9880_14860); 3-isopropylmalate/(R)-2-methylmalate dehydratase small subunit: leuD (J9880_04260), leuD (J9880_14855). Then: (2R,3S)-3-Isopropylmalate <=> 2-Isopropylmaleate + H2O (R04001, EC 4.2.1.33). Catalysed by 3-isopropylmalate/(R)-2-methylmalate dehydratase large subunit: leuC; 3-isopropylmalate/(R)-2-methylmalate dehydratase small subunit: leuD.
3) (2R,3S)-3-Isopropylmalate => 4-Methyl-2-oxopentanoate. (2R,3S)-3-Isopropylmalate + NAD+ <=> (2S)-2-Isopropyl-3-oxosuccinate + NADH + H+ (R04426, EC 1.1.1.85). Catalysed by 3-isopropylmalate dehydrogenase: leuB (J9880_04250). Then: 4-Methyl-2-oxopentanoate + CO2 <=> (2S)-2-Isopropyl-3-oxosuccinate (R01652). Non-enzymatic.

Pyruvate oxidation, pyruvate => acetyl-CoA (module M00307, complete in this genome)
1) Pyruvate + Thiamin diphosphate => 2-(alpha-Hydroxyethyl)thiamine diphosphate. Pyruvate + Thiamin diphosphate <=> 2-(alpha-Hydroxyethyl)thiamine diphosphate + CO2 (R00014, EC 1.2.4.1, 2.2.1.6). Catalysed by pyruvate dehydrogenase E1 component: aceE (J9880_04045); acetolactate synthase I/II/III large subunit: ilvI, alsS, ilvG; acetolactate synthase I/III small subunit: ilvN; acetolactate synthase II small subunit: ilvM.
2) 2-(alpha-Hydroxyethyl)thiamine diphosphate + Enzyme N6-(lipoyl)lysine <=> [Dihydrolipoyllysine-residue acetyltransferase] S-acetyldihydrolipoyllysine + Thiamin diphosphate (R03270, EC 1.2.4.1). Catalysed by pyruvate dehydrogenase E1 component: aceE.
3) [Dihydrolipoyllysine-residue acetyltransferase] S-acetyldihydrolipoyllysine => Acetyl-CoA + Enzyme N6-(dihydrolipoyl)lysine. Acetyl-CoA + Enzyme N6-(dihydrolipoyl)lysine <=> CoA + [Dihydrolipoyllysine-residue acetyltransferase] S-acetyldihydrolipoyllysine (R02569, EC 2.3.1.12). Catalysed by pyruvate dehydrogenase E2 component (dihydrolipoyllysine-residue acetyltransferase): aceF (J9880_04040).
Alternative to steps 1-3: Pyruvate => Acetyl-CoA. Pyruvate + CoA + NAD+ <=> Acetyl-CoA + CO2 + NADH + H+ (R00209, EC 1.2.1.104). Catalysed by pyruvate dehydrogenase E1 component: aceE; dihydrolipoyl dehydrogenase: lpdA (J9880_04035); pyruvate dehydrogenase E2 component (dihydrolipoyllysine-residue acetyltransferase): aceF. Alternatively: 2 Reduced ferredoxin + Acetyl-CoA + CO2 + 2 H+ <=> 2 Oxidized ferredoxin + Pyruvate + CoA (R01196, EC 1.2.7.1). Catalysed by pyruvate-ferredoxin/flavodoxin oxidoreductase: nifJ (J9880_19075). Alternatively: Pyruvate + CoA + Oxidized flavodoxin <=> Acetyl-CoA + CO2 + Reduced flavodoxin (R10866, EC 1.2.8.1). Catalysed by pyruvate-ferredoxin/flavodoxin oxidoreductase: nifJ.
4) Enzyme N6-(dihydrolipoyl)lysine => Enzyme N6-(lipoyl)lysine. Enzyme N6-(dihydrolipoyl)lysine + NAD+ <=> Enzyme N6-(lipoyl)lysine + NADH + H+ (R07618, EC 1.8.1.4). Catalysed by dihydrolipoyl dehydrogenase: lpdA.

Ectoine biosynthesis, aspartate => ectoine (module M00033, partly present)
1) L-Aspartate => 4-Phospho-L-aspartate. ATP + L-Aspartate <=> ADP + 4-Phospho-L-aspartate (R00480, EC 2.7.2.4). Catalysed by aspartate kinase: lysC (J9880_05965).
2) 4-Phospho-L-aspartate => L-Aspartate 4-semialdehyde. L-Aspartate 4-semialdehyde + Orthophosphate + NADP+ <=> 4-Phospho-L-aspartate + NADPH + H+ (R02291, EC 1.2.1.11). Catalysed by aspartate-semialdehyde dehydrogenase: asd (J9880_08770).
3) L-Aspartate 4-semialdehyde => L-2,4-Diaminobutanoate. L-Glutamate + L-Aspartate 4-semialdehyde <=> 2-Oxoglutarate + L-2,4-Diaminobutanoate (R06977, EC 2.6.1.76). Catalysed by diaminobutyrate-2-oxoglutarate transaminase: J9880_24045.
4) L-2,4-Diaminobutanoate => N(gamma)-Acetyldiaminobutyrate. Reaction R06978. No gene is listed for this step.
5) N(gamma)-Acetyldiaminobutyrate => Ectoine. Reaction R06979. No gene is listed for this step.

Isoleucine biosynthesis, pyruvate => 2-oxobutanoate (module M00535, partly present)
1) Pyruvate => (R)-2-Methylmalate. Reaction R07399. No gene is listed for this step.
2) (R)-2-Methylmalate => 2-Methylmaleate. (R)-2-Methylmalate <=> 2-Methylmaleate + H2O (R03896, EC 4.2.1.35). Catalysed by 3-isopropylmalate/(R)-2-methylmalate dehydratase large subunit: leuC; 3-isopropylmalate/(R)-2-methylmalate dehydratase small subunit: leuD.
3) 2-Methylmaleate => D-erythro-3-Methylmalate. 2-Methylmaleate + H2O <=> D-erythro-3-Methylmalate (R03898, EC 4.2.1.35). Catalysed by 3-isopropylmalate/(R)-2-methylmalate dehydratase large subunit: leuC; 3-isopropylmalate/(R)-2-methylmalate dehydratase small subunit: leuD.
4) D-erythro-3-Methylmalate => 2-Oxobutanoate. 2-Oxobutanoate + CO2 + NADH + H+ <=> D-erythro-3-Methylmalate + NAD+ (R00994, EC 1.1.1.85). Catalysed by 3-isopropylmalate dehydrogenase: leuB.

Further reactions
2-Oxoglutarate <=> L-Glutamate. L-Alanine + 2-Oxoglutarate <=> Pyruvate + L-Glutamate (R00258, EC 2.6.1.2). Catalysed by alanine-synthesizing transaminase: J9880_14115.
Links 2-Oxoglutarate + L-Phenylalanine and L-Glutamate + Phenylpyruvate. L-Phenylalanine + 2-Oxoglutarate <=> Phenylpyruvate + L-Glutamate (R00694, EC 2.6.1.1). Catalysed by aspartate aminotransferase: J9880_15860; aspartate aminotransferase: J9880_15365.
Links 2-Oxoglutarate + L-Tyrosine and L-Glutamate + 3-(4-Hydroxyphenyl)pyruvate. L-Tyrosine + 2-Oxoglutarate <=> 3-(4-Hydroxyphenyl)pyruvate + L-Glutamate (R00734, EC 2.6.1.1). Catalysed by aspartate aminotransferase: J9880_15860; aspartate aminotransferase: J9880_15365.
2-Oxoglutarate => Succinyl-CoA. 2-Oxoglutarate + CoA + NAD+ <=> Succinyl-CoA + CO2 + NADH + H+ (R08549, EC 1.2.1.105). Catalysed by 2-oxoglutarate dehydrogenase E1 component: sucA (J9880_01420); dihydrolipoyl dehydrogenase: lpdA; 2-oxoglutarate dehydrogenase E2 component (dihydrolipoamide succinyltransferase): odhB (J9880_01415).
2-Oxoadipate => Glutaryl-CoA. 2-Oxoadipate + CoA + NAD+ <=> Glutaryl-CoA + CO2 + NADH + H+ (R01933, EC 1.2.1.-). Catalysed by dihydrolipoyl dehydrogenase: lpdA; 2-oxoglutarate dehydrogenase E2 component (dihydrolipoamide succinyltransferase): odhB.
(S)-2-Acetolactate => (R)-Acetoin. (S)-2-Acetolactate <=> (R)-Acetoin + CO2 (R02948, EC 4.1.1.5). Catalysed by acetolactate decarboxylase: budA (J9880_04795).
3-Methyl-2-oxobutanoic acid => 2-Methylpropanoyl-CoA. 3-Methyl-2-oxobutanoic acid + CoA + NAD+ <=> 2-Methylpropanoyl-CoA + CO2 + NADH + H+ (R01210, EC 1.2.1.25). Catalysed by dihydrolipoyl dehydrogenase: lpdA.
2-Oxobutanoate <=> (S)-2-Aminobutanoate. (S)-2-Aminobutanoate + 2-Oxoglutarate <=> 2-Oxobutanoate + L-Glutamate (R10991, EC 2.6.1.42). Catalysed by branched-chain amino acid aminotransferase: J9880_06885.
(S)-3-Methyl-2-oxopentanoic acid => (S)-2-Methylbutanoyl-CoA. (S)-3-Methyl-2-oxopentanoic acid + CoA + NAD+ <=> (S)-2-Methylbutanoyl-CoA + CO2 + NADH + H+ (R03171, EC 1.2.1.25). Catalysed by dihydrolipoyl dehydrogenase: lpdA.
Oxaloacetate <=> L-Aspartate. L-Aspartate + 2-Oxoglutarate <=> Oxaloacetate + L-Glutamate (R00355, EC 2.6.1.1). Catalysed by aspartate aminotransferase: J9880_15860; aspartate aminotransferase: J9880_15365.
alpha-Isopropylmalate => (2R,3S)-3-Isopropylmalate. (2R,3S)-3-Isopropylmalate <=> alpha-Isopropylmalate (R10170, EC 4.2.1.33). Catalysed by 3-isopropylmalate/(R)-2-methylmalate dehydratase large subunit: leuC; 3-isopropylmalate/(R)-2-methylmalate dehydratase small subunit: leuD.
(2R,3S)-3-Isopropylmalate => 4-Methyl-2-oxopentanoate. (2R,3S)-3-Isopropylmalate + NAD+ <=> 4-Methyl-2-oxopentanoate + CO2 + NADH + H+ (R10052, EC 1.1.1.85). Catalysed by 3-isopropylmalate dehydrogenase: leuB.
4-Methyl-2-oxopentanoate <=> L-Leucine. L-Leucine + 2-Oxoglutarate <=> 4-Methyl-2-oxopentanoate + L-Glutamate (R01090, EC 2.6.1.42). Catalysed by branched-chain amino acid aminotransferase: J9880_06885.
4-Methyl-2-oxopentanoate => 3-Methylbutanoyl-CoA. 4-Methyl-2-oxopentanoate + CoA + NAD+ <=> 3-Methylbutanoyl-CoA + CO2 + NADH + H+ (R01651, EC 1.2.1.25). Catalysed by dihydrolipoyl dehydrogenase: lpdA.
2-(2'-Methylthio)ethylmalic acid <=> 3-(2'-Methylthio)ethylmalic acid (R08620, EC 4.2.1.170). Catalysed by 3-isopropylmalate/(R)-2-methylmalate dehydratase large subunit: leuC.
Links 2-Oxo-5-methylthiopentanoic acid and Homomethionine. 2-Oxo-5-methylthiopentanoic acid + L-Amino acid <=> Homomethionine + 2-Oxo acid (R08622, EC 2.6.1.-). Catalysed by branched-chain amino acid aminotransferase: J9880_06885.
2-(3'-Methylthio)propylmalic acid <=> 3-(3'-Methylthio)propylmalic acid (R08624, EC 4.2.1.170). Catalysed by 3-isopropylmalate/(R)-2-methylmalate dehydratase large subunit: leuC.
Links 2-Oxo-6-methylthiohexanoic acid and Dihomomethionine. 2-Oxo-6-methylthiohexanoic acid + L-Amino acid <=> Dihomomethionine + 2-Oxo acid (R08626, EC 2.6.1.-). Catalysed by branched-chain amino acid aminotransferase: J9880_06885.
2-(4'-Methylthio)butylmalic acid <=> 3-(4'-Methylthio)butylmalic acid (R08628, EC 4.2.1.170). Catalysed by 3-isopropylmalate/(R)-2-methylmalate dehydratase large subunit: leuC.
2-(5'-Methylthio)pentylmalic acid <=> 3-(5'-Methylthio)pentylmalic acid (R08634, EC 4.2.1.170). Catalysed by 3-isopropylmalate/(R)-2-methylmalate dehydratase large subunit: leuC.
2-(6'-Methylthio)hexylmalic acid <=> 3-(6'-Methylthio)hexylmalic acid (R08641, EC 4.2.1.170). Catalysed by 3-isopropylmalate/(R)-2-methylmalate dehydratase large subunit: leuC.
2-(7'-Methylthio)heptylmalic acid <=> 3-(7'-Methylthio)heptylmalic acid (R08645, EC 4.2.1.170). Catalysed by 3-isopropylmalate/(R)-2-methylmalate dehydratase large subunit: leuC.

Modules complete in this genome
Valine/isoleucine biosynthesis, pyruvate => valine / 2-oxobutanoate => isoleucine (M00019)
Ornithine biosynthesis, glutamate => ornithine (M00028)
Citrate cycle, first carbon oxidation, oxaloacetate => 2-oxoglutarate (M00010)
Citrate cycle, second carbon oxidation, 2-oxoglutarate => oxaloacetate (M00011)
Leucine biosynthesis, 2-oxoisovalerate => 2-oxoisocaproate (M00432)
Pyruvate oxidation, pyruvate => acetyl-CoA (M00307)
